Lactobacillus hokkaidonensis LOOC260 (Tjmoutinho/Lactobacillus): Fatty acid elongation
Organism: Paucilactobacillus hokkaidonensis JCM 18461
7 reactions and 1 gene.
The model file names no subsystems; reactions are grouped by the subsystem or pathway that their identifiers have in BiGG, VMH, KEGG or MetaCyc, so a group may be only a fragment of its pathway.

1. (S)-3-Hydroxyhexadecanoyl-CoA:NAD+ oxidoreductase (rxn03239_c), EC 1.1.1.211, 1.1.1.35
   NAD + (S)-3-Hydroxyhexadecanoyl-CoA ⇌ NADH + H+ + 3-Oxopalmitoyl-CoA  (cytosol)
   Genes: 1193095_._6_._peg_._1846 or 1193095_._6_._peg_._1846

2. (S)-3-Hydroxytetradecanoyl-CoA:NAD+ oxidoreductase (rxn06777_c), EC 1.1.1.211, 1.1.1.35
   NAD + (S)-3-Hydroxytetradecanoyl-CoA ⇌ NADH + H+ + 3-Oxotetradecanoyl-CoA  (cytosol)
   Genes: 1193095_._6_._peg_._1846 or 1193095_._6_._peg_._1846

3. (S)-Hydroxydecanoyl-CoA:NAD+ oxidoreductase (rxn03244_c), EC 1.1.1.211, 1.1.1.35
   NAD + (S)-Hydroxydecanoyl-CoA ⇌ NADH + H+ + 3-Oxodecanoyl-CoA  (cytosol)
   Genes: 1193095_._6_._peg_._1846 or 1193095_._6_._peg_._1846

4. (3S)-3-Hydroxyacyl-CoA:NAD+ oxidoreductase (rxn06037_c), EC 1.1.1.-, 1.1.1.211, 1.1.1.35
   NAD + (S)-3-Hydroxyacyl-CoA ⇌ NADH + H+ + 3-Oxoacyl-CoA  (cytosol)
   Genes: 1193095_._6_._peg_._1846

5. (S)-Hydroxyhexanoyl-CoA:NAD+ oxidoreductase (rxn03249_c), EC 1.1.1.211, 1.1.1.35
   NAD + (S)-Hydroxyhexanoyl-CoA ⇌ NADH + H+ + 3-Oxohexanoyl-CoA  (cytosol)
   Genes: 1193095_._6_._peg_._1846 or 1193095_._6_._peg_._1846

6. (S)-3-Hydroxydodecanoyl-CoA:NAD+ oxidoreductase (rxn03242_c), EC 1.1.1.211, 1.1.1.35
   NAD + (S)-3-Hydroxydodecanoyl-CoA ⇌ NADH + H+ + 3-Oxododecanoyl-CoA  (cytosol)
   Genes: 1193095_._6_._peg_._1846 or 1193095_._6_._peg_._1846

7. (S)-Hydroxyoctanoyl-CoA:NAD+ oxidoreductase (rxn03246_c), EC 1.1.1.211, 1.1.1.35
   NAD + (S)-Hydroxyoctanoyl-CoA ⇌ NADH + H+ + 3-Oxooctanoyl-CoA  (cytosol)
   Genes: 1193095_._6_._peg_._1846 or 1193095_._6_._peg_._1846